Cardiolipin Biosynthesis CL(20:5(5Z,8Z,11Z,14Z,17Z)/18:2(9Z,12Z)/18:2(9Z,12Z)/20:4(5Z,8Z,11Z,14Z)) (SMP0243117)

Organism: Homo sapiens
Category: Metabolite Pathway / Metabolic

Reactions among these elements:
1. Dihydroxyacetone phosphate + NADH => Glycerol 3-phosphate + NAD; catalyst: Glycerol-3-phosphate dehydrogenase [NAD(+)], cytoplasmic (GPD1)
2. Eicosapentaenoyl-CoA + Glycerol 3-phosphate => Coenzyme A + LysoPA(20:5(5Z,8Z,11Z,14Z,17Z)/0:0); catalyst: Glycerol-3-phosphate acyltransferase (GPAM)

Proteins:
Glycerol-3-phosphate dehydrogenase [NAD(+)], cytoplasmic (GPD1, P21695); 1-Acyl-sn-glycerol-3-phosphate acyltransferase epsilon (AGPAT5, Q9NUQ2); Phosphatidate cytidylyltransferase 2 (CDS2, O95674); CDP-diacylglycerol--glycerol-3-phosphate 3-phosphatidyltransferase, mitochondrial (PGS1, Q32NB8); Phosphatidylglycerophosphatase and protein-tyrosine phosphatase 1 (PTPMT1, Q8WUK0); Cardiolipin synthase (CRLS1, Q9UJA2); Glycerol-3-phosphate acyltransferase

Genes in the diagram:
GPAM

Metabolites:
CDP-DG(18:2(9Z,12Z)/20:4(5Z,8Z,11Z,14Z)); Coenzyme A; Cytidine monophosphate; Cytidine triphosphate; Dihydroxyacetone phosphate; Eicosapentaenoyl-CoA; Glycerol 3-phosphate; Hydrogen Ion; Linoleoyl-CoA; LysoPA(20:5(5Z,8Z,11Z,14Z,17Z)/0:0); NAD; NADH; PA(20:5(5Z,8Z,11Z,14Z,17Z)/18:2(9Z,12Z)); PG(16:0/16:0); Phosphate; Pyrophosphate; Water

Summary:
Cardiolipin (CL) is an important component of the inner mitochondrial membrane where it constitutes about 20% of the total lipid composition. It is essential for the optimal function of numerous enzymes that are involved in mitochondrial energy metabolism (Wikipedia). Cardiolipin biosynthesis occurs mainly in the mitochondria, but there also exists an alternative synthesis route for CDP-diacylglycerol that takes place in the endoplasmic reticulum. This second route may supplement this pathway. All membrane-localized enzymes are coloured dark green in the image. First, dihydroxyacetone phosphate (or glycerone phosphate) from glycolysis is used by the cytosolic enzyme glycerol-3-phosphate dehydrogenase [NAD(+)] to synthesize sn-glycerol 3-phosphate. Second, the mitochondrial outer membrane enzyme glycerol-3-phosphate acyltransferase esterifies an acyl-group to the sn-1 position of sn-glycerol 3-phosphate to form 1-acyl-sn-glycerol 3-phosphate (lysophosphatidic acid or LPA). Third, the enzyme 1-acyl-sn-glycerol-3-phosphate acyltransferase converts LPA into phosphatidic acid (PA or 1,2-diacyl-sn-glycerol 3-phosphate) by esterifying an acyl-group to the sn-2 position of the glycerol backbone. PA is then transferred to the inner mitochondrial membrane to continue cardiolipin synthesis. Fourth, magnesium-dependent phosphatidate cytidylyltransferase catalyzes the conversion of PA into CDP-diacylglycerol. Fifth, CDP-diacylglycerol--glycerol-3-phosphate 3-phosphatidyltransferase synthesizes phosphatidylglycerophosphate (PGP). Sixth, phosphatidylglycerophosphatase and protein-tyrosine phosphatase dephosphorylates PGP to form phosphatidylglycerol (PG). Last, cardiolipin synthase catalyzes the synthesis of cardiolipin by transferring a phosphatidyl group from a second CDP-diacylglycerol to PG. It requires a divalent metal cation cofactor.

References:
PMID 16678169, PMID 21173190, PMID 22409430, PMID 18238778, PMID 16460752, PMID 24549054, PMID 7772607, PMID 14702039, PMID 17974005